Path2Models BMID000000142097: Fructose and mannose metabolism
Organism: Sulfolobus acidocaldarius N8
10 reactions and 6 genes.
The model assigns no subsystems; reactions are grouped by the KEGG pathway of their KEGG reaction, so a group may be only a fragment of its pathway. Arrows are two-way because the pipeline did not curate directions.

1. D-fructose-1,6-bisphosphate D-glyceraldehyde-3-phosphate-lyase (glycerone-phosphate-forming), EC 4.1.2.13
   D-fructofuranose 1,6-bisphosphate(4-) <=> D-glyceraldehyde 3-phosphate + glycerone phosphate  (intracellular)
   Genes: SACN8_RS02045 [SacN8_02065] or fbp [SacN8_03245]

2. D-glyceraldehyde-3-phosphate aldose-ketose-isomerase, EC 5.3.1.1
   glycerone phosphate <=> D-glyceraldehyde 3-phosphate  (intracellular)
   Genes: tpiA [SacN8_00555]

3. D-Fructose 1-phosphate D-glyceraldehyde-3-phosphate-lyase, EC 4.1.2.13
   D-glyceraldehyde + glycerone phosphate <=> D-fructofuranose 1-phosphate(2-)  (intracellular)
   Genes: SACN8_RS02045 [SacN8_02065] or fbp [SacN8_03245]

4. D-Fructose-1,6-bisphosphate 1-phosphohydrolase, EC 3.1.3.11
   H2O + D-fructofuranose 1,6-bisphosphate(4-) <=> beta-D-fructofuranose 6-phosphate(2-) + phosphate  (intracellular)
   Genes: fbp [SacN8_03245]

5. D-mannose-6-phosphate aldose-ketose-isomerase, EC 5.3.1.8
   beta-D-fructofuranose 6-phosphate(2-) <=> D-mannopyranose 6-phosphate(2-)  (intracellular)
   Genes: SACN8_RS00720 [SacN8_00720]

6. D-mannose 6-phosphate 1,6-phosphomutase, EC 5.4.2.8
   alpha-D-mannose 1-phosphate(2-) <=> D-mannopyranose 6-phosphate(2-)  (intracellular)
   Genes: glmM [SacN8_03910]

7. ATP:D-fructose-6-phosphate 1-phosphotransferase, EC 2.7.1.11
   H(+) + D-fructofuranose 1,6-bisphosphate(4-) + ADP <=> ATP + beta-D-fructofuranose 6-phosphate(2-)  (intracellular)
   Genes: fbp [SacN8_03245]

8. diphosphate:D-fructose-6-phosphate 1-phosphotransferase, EC 2.7.1.90
   H(+) + D-fructofuranose 1,6-bisphosphate(4-) + phosphate <=> diphosphate(3-) + beta-D-fructofuranose 6-phosphate(2-)  (intracellular)
   Genes: fbp [SacN8_03245]

9. GTP:alpha-D-mannose-1-phosphate guanylyltransferase, EC 2.7.7.13
   H(+) + GTP + alpha-D-mannose 1-phosphate(2-) <=> diphosphate(3-) + GDP-alpha-D-mannose  (intracellular)
   Genes: SACN8_RS00945 [SacN8_00940]

10. GDP:D-mannose-1-phosphate guanylyltransferase, EC 2.7.7.22
   H(+) + GDP-alpha-D-mannose + phosphate <=> H(+) + GDP(2-) + alpha-D-mannose 1-phosphate(2-)  (intracellular)
   Genes: SACN8_RS00945 [SacN8_00940]

Genes: SACN8_RS02045, fbp, tpiA, SACN8_RS00720, glmM, SACN8_RS00945